One subsystem of Vibrio cholerae O395 (ModelSEED/ProjectNotebooks), a genome-scale metabolic model of Vibrio cholerae O395: 14 reactions and 15 genes.
The model file names no subsystems; reactions are grouped by the subsystem or pathway that their identifiers have in BiGG, VMH, KEGG or MetaCyc, so a group may be only a fragment of its pathway.

reaction | equation | compartment | EC | gene rule | PMID
N-Acetyl-D-glucosamine-6-phosphate amidohydrolase | N-Acetyl-D-glucosamine 6-phosphate + H2O ⇌ Acetate + D-Glucosamine phosphate | cytosol | 3.5.1.25 | peg_1298 or peg_2063 | -
D-Glucosamine-6-phosphate ketol-isomerase(deaminating) | D-Glucosamine phosphate + H2O → NH3 + D-fructose-6-phosphate | cytosol | 3.5.99.6 | peg_192 | -
D-Glucosamine 1-phosphate 1,6-phosphomutase | D-Glucosamine1-phosphate ⇌ D-Glucosamine phosphate | cytosol | 5.4.2.10 | peg_1012 | -
Acetyl-CoA:D-glucosamine-1-phosphate N-acetyltransferase | D-Glucosamine1-phosphate + Acetyl-CoA → N-Acetyl-D-glucosamine1-phosphate + H+ + CoA | cytosol | 2.3.1.157 | peg_3056 | -
UTP:N-acetyl-alpha-D-glucosamine-1-phosphate uridylyltransferase | N-Acetyl-D-glucosamine1-phosphate + UTP ⇌ UDP-N-acetylglucosamine + PPi | cytosol | 2.7.7.23 | peg_3056 | -
UDP-N-acetyl-D-glucosamine 2-epimerase | UDP-N-acetylglucosamine + H2O ⇌ UDP + N-Acetyl-D-mannosamine | cytosol | 3.2.1.183, 5.1.3.14 | peg_1235 | -
ATP:N-acyl-D-mannosamine 6-phosphotransferase | N-Acetyl-D-mannosamine + ATP ⇌ N-Acetylmannosamine 6-phosphate + ADP | cytosol | 2.7.1.60 | peg_2062 | -
N-Acetyl-D-glucosamine 6-phosphate 2-epimerase | N-Acetyl-D-glucosamine 6-phosphate ⇌ N-Acetylmannosamine 6-phosphate | cytosol | 5.1.3.9 | peg_2061 | -
N-Acetylneuraminate pyruvate-lyase | Neu5Ac ⇌ N-Acetyl-D-mannosamine + Pyruvate | cytosol | 2.7.1.59, 4.1.3.3, 4.2.1.66 | peg_2058 | -
UDP-N-acetyl-D-glucosamine 4-epimerase | UDP-N-acetylglucosamine ⇌ UDP-N-acetyl-D-galactosamine | cytosol | 5.1.3.2, 5.1.3.7 | peg_3140 or peg_620 | -
UDP-N-acetyl-D-glucosamine 2-epimerase | UDP-N-acetylglucosamine ⇌ UDP-N-acetyl-D-mannosamine | cytosol | 5.1.3.14 | peg_1235 | -
Phosphoenolpyruvate:UDP-N-acetyl-D-glucosamine | Phosphoenolpyruvate + UDP-N-acetylglucosamine ⇌ H+ + UDP-N-acetylglucosamine enolpyruvate + Phosphate | cytosol | 2.5.1.7 | peg_2683 | -
UDP-N-acetylmuramate:NADP+ oxidoreductase | H+ + NADPH + UDP-N-acetylglucosamine enolpyruvate → NADP + UDP-MurNAc | cytosol | 1.1.1.158, 1.3.1.98 | peg_3198 | -
Hexosaminidase | Chitobiose + H2O ⇌ 2 N-Acetyl-D-glucosamine | cytosol | 3.2.1.52 | peg_2426 or peg_988 | -

Subsystem: Amino sugar and nucleotide sugar metabolism